Naphthalene degradation - Achromobacter xylosoxidans NCTC10807
KEGG pathway axx00626
Organism: Achromobacter xylosoxidans NCTC10807 (Prokaryotes > Bacteria > Betaproteobacteria > Achromobacter)
Derived from the reference map by orthology, which does not show that the pathway is active here.
Class: Metabolism > Xenobiotics biodegradation and metabolism

## Reactions
Naphthalene => cis-1,2-Dihydronaphthalene-1,2-diol. Naphthalene + Oxygen + NADH + H+ <=> cis-1,2-Dihydronaphthalene-1,2-diol + NAD+ (R02968, EC 1.14.12.12). Catalysed by naphthalene 1,2-dioxygenase ferredoxin component: ndoA_2 (ERS451415_02890), ndoA_1 (ERS451415_00955).
Salicylate => 2,5-Dihydroxybenzoate. Salicylate + NADH + Oxygen + H+ <=> 2,5-Dihydroxybenzoate + NAD+ + H2O (R07709, EC 1.14.13.172). Catalysed by naphthalene 1,2-dioxygenase ferredoxin component: ndoA_2, ndoA_1; salicylate 5-hydroxylase large subunit: andAc_1 (ERS451415_00957); salicylate 5-hydroxylase small subunit: andAd_1 (ERS451415_00956).
Salicylate => 2,5-Dihydroxybenzoate. Salicylate + NADPH + Oxygen + H+ <=> 2,5-Dihydroxybenzoate + NADP+ + H2O (R07710, EC 1.14.13.172). Catalysed by naphthalene 1,2-dioxygenase ferredoxin component: ndoA_2, ndoA_1; salicylate 5-hydroxylase large subunit: andAc_1; salicylate 5-hydroxylase small subunit: andAd_1.
1-Methylnaphthalene => cis-1,2-Dihydroxy-1,2-dihydro-8-methylnaphthalene. 1-Methylnaphthalene + Oxygen + NADH + H+ <=> cis-1,2-Dihydroxy-1,2-dihydro-8-methylnaphthalene + NAD+ (R06909, EC 1.14.12.12). Catalysed by naphthalene 1,2-dioxygenase ferredoxin component: ndoA_2, ndoA_1.
1-Hydroxymethylnaphthalene => 1-Naphthaldehyde. 1-Hydroxymethylnaphthalene + NAD+ <=> 1-Naphthaldehyde + NADH + H+ (R06917, EC 1.1.1.1). Catalysed by S-(hydroxymethyl)glutathione dehydrogenase / alcohol dehydrogenase: frmA (ERS451415_00288); alcohol dehydrogenase, propanol-preferring: adhT_2 (ERS451415_04875), adh (ERS451415_02756).
(2-Naphthyl)methanol => 2-Naphthaldehyde. (2-Naphthyl)methanol + NAD+ <=> 2-Naphthaldehyde + NADH + H+ (R06927, EC 1.1.1.1). Catalysed by S-(hydroxymethyl)glutathione dehydrogenase / alcohol dehydrogenase: frmA; alcohol dehydrogenase, propanol-preferring: adhT_2, adh.
(2-Naphthyl)methanol => cis-1,2-Dihydroxy-1,2-dihydro-7-hydroxymethylnaphthalene. (2-Naphthyl)methanol + Oxygen + NADH + H+ <=> cis-1,2-Dihydroxy-1,2-dihydro-7-hydroxymethylnaphthalene + NAD+ (R06930, EC 1.14.12.12). Catalysed by naphthalene 1,2-dioxygenase ferredoxin component: ndoA_2, ndoA_1.
2-Methylnaphthalene => cis-1,2-Dihydroxy-1,2-dihydro-7-methylnaphthalene. 2-Methylnaphthalene + Oxygen + NADH + H+ <=> cis-1,2-Dihydroxy-1,2-dihydro-7-methylnaphthalene + NAD+ (R06937, EC 1.14.12.12). Catalysed by naphthalene 1,2-dioxygenase ferredoxin component: ndoA_2, ndoA_1.
